Model Exported from COBRA Toolbox (hongzhonglu/yeast_GEM_multi_omics_analysis): Transport [er, g]
Organism: Saccharomyces cerevisiae S288C
40 reactions.

1. ceramide-2' (sphinganine:n-C24:0OH) transport (r_1121)
   ceramide-2' (C24) (s_0487) <-> ceramide-2' (C24) (s_0488)  (cytoplasm)

2. ceramide-2' (sphinganine:n-C26:0OH) transport (r_1122)
   ceramide-2' (C26) (s_0490) <-> ceramide-2' (C26) (s_0491)  (cytoplasm)

3. ceramide-3 (Phytosphingosine:n-C24:0OH) transport (r_1123)
   ceramide-3 (C24) (s_0493) <-> ceramide-3 (C24) (s_0494)  (cytoplasm)

4. ceramide-3 (Phytosphingosine:n-C26:0OH) transport (r_1124)
   ceramide-3 (C26) (s_0496) <-> ceramide-3 (C26) (s_0497)  (cytoplasm)

5. ceramide transport (r_1676)
   ceramide-1 (C24) (s_0476) <-> ceramide-1 (C24) (s_0475)  (cytoplasm)

6. ceramide transport (r_1677)
   ceramide-2 (C24) (s_0482) <-> ceramide-2 (C24) (s_0481)  (cytoplasm)

7. ceramide transport (r_1678)
   ceramide-4 (C24) (s_0500) <-> ceramide-4 (C24) (s_0499)  (cytoplasm)

8. ceramide transport (r_1679)
   ceramide-1 (C26) (s_0479) <-> ceramide-1 (C26) (s_0478)  (cytoplasm)

9. ceramide transport (r_1680)
   ceramide-2 (C26) (s_0485) <-> ceramide-2 (C26) (s_0484)  (cytoplasm)

10. ceramide transport (r_1681)
   ceramide-4 (C26) (s_0503) <-> ceramide-4 (C26) (s_0502)  (cytoplasm)

11. IPC transport (r_1851)
   inositol-P-ceramide A (C24) (s_0895) <-> inositol-P-ceramide A (C24) (s_0894)  (cytoplasm)

12. IPC transport (r_1852)
   inositol-P-ceramide B (C24) (s_0901) <-> inositol-P-ceramide B (C24) (s_0900)  (cytoplasm)

13. IPC transport (r_1853)
   inositol-P-ceramide B' (C24) (s_0907) <-> inositol-P-ceramide B' (C24) (s_0906)  (cytoplasm)

14. IPC transport (r_1854)
   inositol-P-ceramide C (C24) (s_0913) <-> inositol-P-ceramide C (C24) (s_0912)  (cytoplasm)

15. IPC transport (r_1855)
   inositol-P-ceramide D (C24) (s_0919) <-> inositol-P-ceramide D (C24) (s_0918)  (cytoplasm)

16. IPC transport (r_1856)
   inositol-P-ceramide A (C26) (s_0898) <-> inositol-P-ceramide A (C26) (s_0897)  (cytoplasm)

17. IPC transport (r_1857)
   inositol-P-ceramide B (C26) (s_0904) <-> inositol-P-ceramide B (C26) (s_0903)  (cytoplasm)

18. IPC transport (r_1858)
   inositol-P-ceramide B' (C26) (s_0910) <-> inositol-P-ceramide B' (C26) (s_0909)  (cytoplasm)

19. IPC transport (r_1859)
   inositol-P-ceramide C (C26) (s_0916) <-> inositol-P-ceramide C (C26) (s_0915)  (cytoplasm)

20. IPC transport (r_1860)
   inositol-P-ceramide D (C26) (s_0922) <-> inositol-P-ceramide D (C26) (s_0921)  (cytoplasm)

21. M(IP)2C transport (r_1920)
   inositol phosphomannosylinositol phosphoceramide A (C24) (s_0862) <-> inositol phosphomannosylinositol phosphoceramide A (C24) (s_0861)  (cytoplasm)

22. M(IP)2C transport (r_1921)
   inositol phosphomannosylinositol phosphoceramide B (C24) (s_0868) <-> inositol phosphomannosylinositol phosphoceramide B (C24) (s_0867)  (cytoplasm)

23. M(IP)2C transport (r_1922)
   inositol phosphomannosylinositol phosphoceramide B' (C24) (s_0874) <-> inositol phosphomannosylinositol phosphoceramide B' (C24) (s_0873)  (cytoplasm)

24. M(IP)2C transport (r_1923)
   inositol phosphomannosylinositol phosphoceramide C (C24) (s_0880) <-> inositol phosphomannosylinositol phosphoceramide C (C24) (s_0879)  (cytoplasm)

25. M(IP)2C transport (r_1924)
   inositol phosphomannosylinositol phosphoceramide D (C24) (s_0886) <-> inositol phosphomannosylinositol phosphoceramide D (C24) (s_0885)  (cytoplasm)

26. M(IP)2C transport (r_1925)
   inositol phosphomannosylinositol phosphoceramide A (C26) (s_0865) <-> inositol phosphomannosylinositol phosphoceramide A (C26) (s_0864)  (cytoplasm)

27. M(IP)2C transport (r_1926)
   inositol phosphomannosylinositol phosphoceramide B (C26) (s_0871) <-> inositol phosphomannosylinositol phosphoceramide B (C26) (s_0870)  (cytoplasm)

28. M(IP)2C transport (r_1927)
   inositol phosphomannosylinositol phosphoceramide B' (C26) (s_0877) <-> inositol phosphomannosylinositol phosphoceramide B' (C26) (s_0876)  (cytoplasm)

29. M(IP)2C transport (r_1928)
   inositol phosphomannosylinositol phosphoceramide C (C26) (s_0883) <-> inositol phosphomannosylinositol phosphoceramide C (C26) (s_0882)  (cytoplasm)

30. M(IP)2C transport (r_1929)
   inositol phosphomannosylinositol phosphoceramide D (C26) (s_0889) <-> inositol phosphomannosylinositol phosphoceramide D (C26) (s_0888)  (cytoplasm)

31. MIPC transport (r_1937)
   mannosylinositol phosphorylceramide A (C24) (s_1117) <-> mannosylinositol phosphorylceramide A (C24) (s_1116)  (cytoplasm)

32. MIPC transport (r_1938)
   mannosylinositol phosphorylceramide B (C24) (s_1123) <-> mannosylinositol phosphorylceramide B (C24) (s_1122)  (cytoplasm)

33. MIPC transport (r_1939)
   mannosylinositol phosphorylceramide B' (C24) (s_1129) <-> mannosylinositol phosphorylceramide B' (C24) (s_1128)  (cytoplasm)

34. MIPC transport (r_1940)
   mannosylinositol phosphorylceramide C (C24) (s_1135) <-> mannosylinositol phosphorylceramide C (C24) (s_1134)  (cytoplasm)

35. MIPC transport (r_1941)
   mannosylinositol phosphorylceramide D (C24) (s_1141) <-> mannosylinositol phosphorylceramide D (C24) (s_1140)  (cytoplasm)

36. MIPC transport (r_1942)
   mannosylinositol phosphorylceramide A (C26) (s_1120) <-> mannosylinositol phosphorylceramide A (C26) (s_1119)  (cytoplasm)

37. MIPC transport (r_1943)
   mannosylinositol phosphorylceramide B (C26) (s_1126) <-> mannosylinositol phosphorylceramide B (C26) (s_1125)  (cytoplasm)

38. MIPC transport (r_1944)
   mannosylinositol phosphorylceramide B' (C26) (s_1132) <-> mannosylinositol phosphorylceramide B' (C26) (s_1131)  (cytoplasm)

39. MIPC transport (r_1945)
   mannosylinositol phosphorylceramide C (C26) (s_1138) <-> mannosylinositol phosphorylceramide C (C26) (s_1137)  (cytoplasm)

40. MIPC transport (r_1946)
   mannosylinositol phosphorylceramide D (C26) (s_1144) <-> mannosylinositol phosphorylceramide D (C26) (s_1143)  (cytoplasm)